Transport, extracellular in an organism or community that the file does not name
Subsystem of Btheta.tcds.top5.gramNegN.cim8.manual (NoraBeier/cAAMsGEMs_of_SIHUMIx), a genome-scale metabolic model of an organism or community that the file does not name. It holds 26 reactions and 15 genes.
The model file names no subsystems; reactions are grouped by the subsystem or pathway that their identifiers have in BiGG, VMH, KEGG or MetaCyc, so a group may be only a fragment of its pathway.

1. Acetaldehyde reversible transport
   Acetaldehyde [extracellular space] <-> Acetaldehyde [cytosol]
   Genes: none (spontaneous)

2. L alanine reversible transport via proton symport
   L-Alanine [extracellular space] + H+ [extracellular space] -> L-Alanine [cytosol] + H+ [cytosol]
   Genes: lcl_CP040530_1_prot_QMW86806_1_2390

3. Alanine-Sodium symporter
   L-Alanine [extracellular space] + Sodium [extracellular space] -> L-Alanine [cytosol] + Sodium [cytosol]
   Genes: lcl_CP040530_1_prot_QMW86806_1_2390

4. Benzoate transport (diffusion)
   Benzoate [extracellular space] <-> Benzoate [cytosol]
   Genes: none (spontaneous)

5. CO2 transporter via diffusion
   CO2 [extracellular space] <-> CO2 [cytosol]
   Genes: none (spontaneous)

6. D lactate transport via proton symport
   H+ [extracellular space] + D-Lactate [extracellular space] -> H+ [cytosol] + D-Lactate [cytosol]
   Genes: lcl_CP040530_1_prot_QMW88442_1_4192

7. Ethanolamine transport via diffusion  extracellular
   Ethanolamine [extracellular space] <-> Ethanolamine [cytosol]

8. Iron  II  transport
   Fe2+ [extracellular space] -> Fe2+ [cytosol]
   Genes: lcl_CP040530_1_prot_2399 or lcl_CP040530_1_prot_QMW85803_1_1317 or lcl_CP040530_1_prot_QMW86200_1_1740

9. Glycoaldehydye reversible transport
   Glycolaldehyde [extracellular space] <-> Glycolaldehyde [cytosol]

10. D-glucose transport in via proton symport
   D-Glucose [extracellular space] + H+ [extracellular space] -> D-Glucose [cytosol] + H+ [cytosol]
   Genes: lcl_CP040530_1_prot_QMW85964_1_1492 or lcl_CP040530_1_prot_QMW87410_1_3069

11. Glycolate transport via diffusion
   Glycolate [extracellular space] <-> Glycolate [cytosol]

12. Guanine transport
   Guanine [extracellular space] <-> Guanine [cytosol]
   Genes: lcl_CP040530_1_prot_QMW87920_1_3622

13. H2O transport via diffusion
   H2O [extracellular space] <-> H2O [cytosol]
   Genes: lcl_CP040530_1_prot_QMW87410_1_3069 (can also be spontaneous)

14. Potassium reversible transport  via proton symport
   H+ [extracellular space] + Potassium [extracellular space] -> H+ [cytosol] + Potassium [cytosol]
   Genes: lcl_CP040530_1_prot_QMW86973_1_2582

15. Lactose transport via proton symport
   H+ [extracellular space] + Lactose [extracellular space] -> H+ [cytosol] + Lactose [cytosol]

16. Sodium transport (uniport)
   Sodium [extracellular space] -> Sodium [cytosol]
   Genes: lcl_CP040530_1_prot_QMW87410_1_3069

17. Sodium proton antiporter  HNA is 11
   H+ [extracellular space] + Sodium [cytosol] -> H+ [cytosol] + Sodium [extracellular space]
   Genes: lcl_CP040530_1_prot_QMW87224_1_2872 or lcl_CP040530_1_prot_QMW87676_1_3356

18. Ammonia reversible transport
   Ammonium [extracellular space] <-> Ammonium [cytosol]
   Genes: lcl_CP040530_1_prot_QMW87590_1_3259

19. NO transport (diffusion)
   Nitric oxide [extracellular space] <-> Nitric oxide [cytosol]

20. Heme transport
   Protoheme [extracellular space] <-> Protoheme [cytosol]

21. Phosphate reversible transport via symport
   H+ [extracellular space] + Phosphate [extracellular space] -> H+ [cytosol] + Phosphate [cytosol]
   Genes: lcl_CP040530_1_prot_QMW86110_1_1644 or lcl_CP040530_1_prot_QMW86948_1_2554

22. L proline reversible transport via proton symport
   H+ [extracellular space] + L-Proline [extracellular space] -> H+ [cytosol] + L-Proline [cytosol]
   Genes: lcl_CP040530_1_prot_QMW87248_1_2896

23. Spermidine transport in via proton antiport
   H+ [extracellular space] + Spermidine [cytosol] -> H+ [cytosol] + Spermidine [extracellular space]

24. Thymine reversible transport via facilated diffusion
   Thymine [extracellular space] <-> Thymine [cytosol]
   Genes: lcl_CP040530_1_prot_QMW87920_1_3622

25. Uracil transport via facilated diffusion
   Uracil [extracellular space] <-> Uracil [cytosol]
   Genes: lcl_CP040530_1_prot_QMW87920_1_3622

26. L arabinitol transport via passive diffusion
   L Arabinitol [extracellular space] -> L Arabinitol [cytosol]

Genes: lcl_CP040530_1_prot_QMW86806_1_2390, lcl_CP040530_1_prot_QMW88442_1_4192, lcl_CP040530_1_prot_2399, lcl_CP040530_1_prot_QMW85803_1_1317, lcl_CP040530_1_prot_QMW86200_1_1740, lcl_CP040530_1_prot_QMW85964_1_1492, lcl_CP040530_1_prot_QMW87410_1_3069, lcl_CP040530_1_prot_QMW87920_1_3622, lcl_CP040530_1_prot_QMW86973_1_2582, lcl_CP040530_1_prot_QMW87224_1_2872, lcl_CP040530_1_prot_QMW87676_1_3356, lcl_CP040530_1_prot_QMW87590_1_3259, lcl_CP040530_1_prot_QMW86110_1_1644, lcl_CP040530_1_prot_QMW86948_1_2554, lcl_CP040530_1_prot_QMW87248_1_2896